One subsystem of MIT1002_MajorityRule_SEED_model (C-CoMP-STC/GEM-mit1002), a genome-scale metabolic model of Alteromonas macleodii: 4 reactions and 5 genes.
The model file names no subsystems; reactions are grouped by the subsystem or pathway that their identifiers have in BiGG, VMH, KEGG or MetaCyc, so a group may be only a fragment of its pathway.

- H2O + (2E)-5-Methylhexa-2,4-dienoyl-CoA ⇌ 3-Hydroxy-5-methylhex-4-enoyl-CoA in the cytosol_0. 3-hydroxy-5-methylhex-4-enoyl-CoA hydro-lyase (EC 4.2.1.-, 4.2.1.17), encoded by MIT1002_00575 or MIT1002_01287 or MIT1002_01759.
- NAD + 3-Hydroxy-5-methylhex-4-enoyl-CoA ⇌ NADH + H+ + 5-Methyl-3-oxo-4-hexenoyl-CoA in the cytosol_0. 3-hydroxy-5-methylhex-4-enoyl-CoA:NAD+ oxidoreductase (EC 1.1.1.35), encoded by MIT1002_01287 or MIT1002_00575.
- ATP + H2CO3 + Geranoyl-CoA → ADP + Phosphate + H+ + Isohexenyl-glutaconyl-CoA in the cytosol_0. Geranoyl-CoA:carbon-dioxide ligase (ADP-forming) (EC 6.4.1.5), encoded by MIT1002_00773.
- 3-Hydroxy-3-(4-methylpent-3-en-1-yl)glutaryl-CoA ⇌ Acetate + 7-Methyl-3-oxo-6-octenoyl-CoA in the cytosol_0. 3 hydroxy 3 4 methylpent 3 en 1 ylglutaryl CoA acetate lyase 7 methyl 3 oxooct 6 enoyl CoA forming (EC 4.1.3.26, 4.1.3.4), encoded by MIT1002_01665.

Subsystem: Geraniol degradation